One subsystem of AGORA2 Acinetobacter baumannii ABNIH19, a genome-scale metabolic model of Acinetobacter baumannii ABNIH19, version 2.01: 3 reactions and 2 genes.

1. nitrate reductase NADH, EC 1.7.1.1
   H+ + NADH + Nitrate => H2O + NAD+ + Nitrite  (cytosol)
   Genes: 1094483.3.2123_34.peg

2. nitrate reductase NADPH, EC 1.7.1.3
   H+ + NADPH + Nitrate => H2O + NADP+ + Nitrite  (cytosol)
   Genes: 1094483.3.2123_34.peg

3. Ureidoglycolate hydrolase, EC 3.5.3.19
   H2O + 2 H+ + (-)-Ureidoglycolate => CO2 + glyoxylate + 2 Ammonium  (cytosol)
   Genes: ABNIH19_RS26050

Genes: 1094483.3.2123_34.peg, ABNIH19_RS26050

Subsystem: Nitrogen metabolism